Metabolic pathways - Rhodoferax ferrireducens (part 4 of 9)
KEGG pathway rfr01100
Organism: Rhodoferax ferrireducens (Prokaryotes > Bacteria > Betaproteobacteria > Rhodoferax)
The steps and any description are KEGG's general ones. This genome's genes are matched to them by orthology.

## UDP-MurNAc biosynthesis, anhMurNAc => UDP-MurNAc (module M00996, complete in this genome)
3) N-Acetylmuramate <=> N-Acetylmuramic acid alpha-1-phosphate. N-Acetylmuramate + ATP <=> N-Acetylmuramic acid alpha-1-phosphate + ADP (R11024, EC 2.7.1.221). Catalysed by N-acetylmuramate 1-kinase: Rfer_0099.
4) N-Acetylmuramic acid alpha-1-phosphate <=> UDP-N-acetylmuramate. N-Acetylmuramic acid alpha-1-phosphate + UTP <=> UDP-N-acetylmuramate + Diphosphate (R11025, EC 2.7.7.99). Catalysed by N-acetyl-alpha-D-muramate 1-phosphate uridylyltransferase: Rfer_0085.

## Serine biosynthesis, glycerate-3P => serine (module M00020, complete in this genome)
1) 3-Phospho-D-glycerate <=> 3-Phosphonooxypyruvate. 3-Phospho-D-glycerate + NAD+ <=> 3-Phosphonooxypyruvate + NADH + H+ (R01513, EC 1.1.1.95). Catalysed by D-3-phosphoglycerate dehydrogenase / 2-oxoglutarate reductase: Rfer_1867, Rfer_2996.
2) 3-Phosphonooxypyruvate <=> O-Phospho-L-serine. O-Phospho-L-serine + 2-Oxoglutarate <=> 3-Phosphonooxypyruvate + L-Glutamate (R04173, EC 2.6.1.52). Catalysed by phosphoserine aminotransferase: Rfer_1570.
3) O-Phospho-L-serine <=> L-Serine. O-Phospho-L-serine + H2O <=> L-Serine + Orthophosphate (R00582, EC 3.1.3.3). Catalysed by phosphoserine phosphatase: Rfer_1329; phosphoserine / homoserine phosphotransferase: Rfer_0818.

## Phenylalanine biosynthesis, chorismate => phenylpyruvate => phenylalanine (module M00024, complete in this genome)
1) Chorismate <=> Prephenate (R01715, EC 5.4.99.5). Catalysed by chorismate mutase / prephenate dehydratase: Rfer_1569.
2) Prephenate <=> Phenylpyruvate. Prephenate <=> Phenylpyruvate + H2O + CO2 (R01373, EC 4.2.1.51). Catalysed by chorismate mutase / prephenate dehydratase: Rfer_1569.
3) Phenylpyruvate <=> L-Phenylalanine. L-Phenylalanine + 2-Oxoglutarate <=> Phenylpyruvate + L-Glutamate (R00694, EC 2.6.1.1, 2.6.1.57, 2.6.1.9). Catalysed by aspartate aminotransferase: Rfer_0881; histidinol-phosphate aminotransferase: Rfer_1408, Rfer_2615, Rfer_2947; aromatic-amino-acid transaminase: Rfer_2174.

## Tyrosine biosynthesis, chorismate => HPP => tyrosine (module M00025, complete in this genome)
1) Chorismate <=> Prephenate. Reaction R01715 (Rfer_1569), as in step 1 of module M00024.
2) Prephenate <=> 3-(4-Hydroxyphenyl)pyruvate. Prephenate + NAD+ <=> 3-(4-Hydroxyphenyl)pyruvate + CO2 + NADH + H+ (R01728, EC 1.3.1.12). Catalysed by prephenate dehydrogenase: Rfer_1568.
3) 3-(4-Hydroxyphenyl)pyruvate <=> L-Tyrosine. L-Tyrosine + 2-Oxoglutarate <=> 3-(4-Hydroxyphenyl)pyruvate + L-Glutamate (R00734, EC 2.6.1.1, 2.6.1.57, 2.6.1.9). Catalysed by aspartate aminotransferase: Rfer_0881; histidinol-phosphate aminotransferase: Rfer_1408, Rfer_2615, Rfer_2947; aromatic-amino-acid transaminase: Rfer_2174.

## Proline biosynthesis, glutamate => proline (module M00015, complete in this genome)
1) L-Glutamate <=> L-Glutamyl 5-phosphate. ATP + L-Glutamate <=> ADP + L-Glutamyl 5-phosphate (R00239, EC 2.7.2.11). Catalysed by glutamate 5-kinase: Rfer_1271.
2) L-Glutamyl 5-phosphate <=> L-Glutamate 5-semialdehyde. L-Glutamate 5-semialdehyde + Orthophosphate + NADP+ <=> L-Glutamyl 5-phosphate + NADPH + H+ (R03313, EC 1.2.1.41). Catalysed by glutamate-5-semialdehyde dehydrogenase: Rfer_0761.
3) L-Glutamate 5-semialdehyde <=> (S)-1-Pyrroline-5-carboxylate. L-Glutamate 5-semialdehyde <=> (S)-1-Pyrroline-5-carboxylate + H2O (R03314). Non-enzymatic.
4) (S)-1-Pyrroline-5-carboxylate <=> L-Proline. L-Proline + NADP+ <=> (S)-1-Pyrroline-5-carboxylate + NADPH + H+ (R01251, EC 1.5.1.2). Catalysed by pyrroline-5-carboxylate reductase: Rfer_3679.

## UDP-Glc biosynthesis, Glc => UDP-Glc (module M00549, complete in this genome)
1) alpha-D-Glucose <=> alpha-D-Glucose 6-phosphate. Reaction R01786 (Rfer_1121), as in step 1 of module M00001.
2) alpha-D-Glucose 6-phosphate <=> D-Glucose 1-phosphate. D-Glucose 1-phosphate <=> alpha-D-Glucose 6-phosphate (R00959, EC 5.4.2.2). Catalysed by phosphoglucomutase: Rfer_1145.
3) D-Glucose 1-phosphate <=> UDP-glucose. UTP + D-Glucose 1-phosphate <=> Diphosphate + UDP-glucose (R00289, EC 2.7.7.9). Catalysed by UTP---glucose-1-phosphate uridylyltransferase: Rfer_0712.

## Assimilatory nitrate reduction, nitrate => ammonia (module M00531, complete in this genome)
1) Nitrate <=> Nitrite. Nitrite + Acceptor + H2O <=> Nitrate + Reduced acceptor (R00798, EC 1.7.99.-). Catalysed by nitrate reductase / nitrite oxidoreductase, alpha subunit: Rfer_2792; nitrate reductase / nitrite oxidoreductase, beta subunit: Rfer_2793; assimilatory nitrate reductase catalytic subunit: Rfer_2559; nitrate reductase gamma subunit: Rfer_2795.
2) Nitrite <=> Ammonia. Ammonia + 3 NAD+ + 2 H2O <=> Nitrite + 3 NADH + 3 H+ (R00787, EC 1.7.1.4). Catalysed by nitrite reductase [NAD(P)H] small subunit: Rfer_2558; nitrite reductase [NAD(P)H] large subunit: Rfer_2557. Alternatively: Ammonia + 3 NADP+ + 2 H2O <=> Nitrite + 3 NADPH + 3 H+ (R00789, EC 1.7.1.4). Catalysed by nitrite reductase [NAD(P)H] small subunit: Rfer_2558; nitrite reductase [NAD(P)H] large subunit: Rfer_2557.

## Phosphatidylcholine (PC) biosynthesis, PE => PC (module M00091, complete in this genome)
1) Phosphatidylethanolamine <=> Phosphatidyl-N-methylethanolamine. S-Adenosyl-L-methionine + Phosphatidylethanolamine <=> S-Adenosyl-L-homocysteine + Phosphatidyl-N-methylethanolamine (R02056, EC 2.1.1.17). Catalysed by phosphatidylethanolamine/phosphatidyl-N-methylethanolamine N-methyltransferase: Rfer_2771.
2) Phosphatidyl-N-methylethanolamine <=> Phosphatidyl-N-dimethylethanolamine. S-Adenosyl-L-methionine + Phosphatidyl-N-methylethanolamine <=> S-Adenosyl-L-homocysteine + Phosphatidyl-N-dimethylethanolamine (R03424, EC 2.1.1.71). Catalysed by phosphatidylethanolamine/phosphatidyl-N-methylethanolamine N-methyltransferase: Rfer_2771.
3) Phosphatidyl-N-dimethylethanolamine <=> Phosphatidylcholine. S-Adenosyl-L-methionine + Phosphatidyl-N-dimethylethanolamine <=> S-Adenosyl-L-homocysteine + Phosphatidylcholine (R01320, EC 2.1.1.71). Catalysed by phosphatidylethanolamine/phosphatidyl-N-methylethanolamine N-methyltransferase: Rfer_2771.

## Phosphatidylethanolamine (PE) biosynthesis, PA => PS => PE (module M00093, complete in this genome)
1) Phosphatidate <=> CDP-diacylglycerol. CTP + Phosphatidate <=> Diphosphate + CDP-diacylglycerol (R01799, EC 2.7.7.41). Catalysed by phosphatidate cytidylyltransferase: Rfer_1993.
2) CDP-diacylglycerol <=> Phosphatidylserine. CDP-diacylglycerol + L-Serine <=> CMP + Phosphatidylserine (R01800, EC 2.7.8.8). Catalysed by CDP-diacylglycerol---serine O-phosphatidyltransferase: Rfer_2496, Rfer_3325.
3) Phosphatidylserine <=> Phosphatidylethanolamine. Phosphatidylserine <=> Phosphatidylethanolamine + CO2 (R02055, EC 4.1.1.65). Catalysed by phosphatidylserine decarboxylase: Rfer_0607.

## Arginine biosynthesis, ornithine => arginine (module M00844, complete in this genome)
1) Carbamoyl phosphate + L-Ornithine <=> L-Citrulline. Carbamoyl phosphate + L-Ornithine <=> Orthophosphate + L-Citrulline (R01398, EC 2.1.3.3). Catalysed by ornithine carbamoyltransferase: Rfer_2120.
2) L-Citrulline + L-Aspartate <=> N-(L-Arginino)succinate. ATP + L-Citrulline + L-Aspartate <=> AMP + Diphosphate + N-(L-Arginino)succinate (R01954, EC 6.3.4.5). Catalysed by argininosuccinate synthase: Rfer_2689.
3) N-(L-Arginino)succinate <=> L-Arginine + Fumarate. N-(L-Arginino)succinate <=> Fumarate + L-Arginine (R01086, EC 4.3.2.1). Catalysed by argininosuccinate lyase: Rfer_1710.

## GDP-Man biosynthesis, Fru-6P => GDP-Man (module M01000, complete in this genome)
1) D-Fructose 6-phosphate <=> D-Mannose 6-phosphate. D-Mannose 6-phosphate <=> D-Fructose 6-phosphate (R00772, EC 5.3.1.8). Catalysed by mannose-6-phosphate isomerase: Rfer_1122; mannose-1-phosphate guanylyltransferase / mannose-6-phosphate isomerase: Rfer_0711.
2) D-Mannose 6-phosphate <=> D-Mannose 1-phosphate (R01818, EC 5.4.2.8). Catalysed by phosphomannomutase: Rfer_2999.
3) D-Mannose 1-phosphate <=> GDP-mannose. GTP + D-Mannose 1-phosphate <=> Diphosphate + GDP-mannose (R00885, EC 2.7.7.13). Catalysed by mannose-1-phosphate guanylyltransferase: Rfer_0712; mannose-1-phosphate guanylyltransferase / mannose-6-phosphate isomerase: Rfer_0711.

## Cysteine biosynthesis, serine => cysteine (module M00021, complete in this genome)
1) L-Serine <=> O-Acetyl-L-serine. L-Serine + Acetyl-CoA <=> O-Acetyl-L-serine + CoA (R00586, EC 2.3.1.30). Catalysed by serine O-acetyltransferase: Rfer_1261, Rfer_2890.
2) O-Acetyl-L-serine + Hydrogen sulfide <=> L-Cysteine. O-Acetyl-L-serine + Hydrogen sulfide <=> L-Cysteine + Acetate (R00897, EC 2.5.1.47). Catalysed by cysteine synthase: Rfer_1520, Rfer_3460.

## Glutathione biosynthesis, glutamate => glutathione (module M00118, complete in this genome)
1) L-Glutamate <=> gamma-L-Glutamyl-L-cysteine. ATP + L-Glutamate + L-Cysteine <=> ADP + Orthophosphate + gamma-L-Glutamyl-L-cysteine (R00894, EC 6.3.2.2). Catalysed by glutamate---cysteine ligase: Rfer_0763, Rfer_3571.
2) gamma-L-Glutamyl-L-cysteine <=> Glutathione. ATP + gamma-L-Glutamyl-L-cysteine + Glycine <=> ADP + Orthophosphate + Glutathione (R00497, EC 6.3.2.3). Catalysed by glutathione synthase: Rfer_0765.

## Phosphate acetyltransferase-acetate kinase pathway, acetyl-CoA => acetate (module M00579, complete in this genome)
1) Acetyl-CoA <=> Acetyl phosphate. Acetyl-CoA + Orthophosphate <=> CoA + Acetyl phosphate (R00230, EC 2.3.1.8). Catalysed by phosphate acetyltransferase: Rfer_2974; phosphate acetyltransferase: Rfer_0262.
2) Acetyl phosphate <=> Acetate. ATP + Acetate <=> ADP + Acetyl phosphate (R00315, EC 2.7.2.1). Catalysed by acetate kinase: Rfer_2975.

## CAM (Crassulacean acid metabolism), light (module M00169, complete in this genome)
1) (S)-Malate <=> Pyruvate + CO2. (S)-Malate + NADP+ <=> Pyruvate + CO2 + NADPH + H+ (R00216, EC 1.1.1.40). Catalysed by malate dehydrogenase (oxaloacetate-decarboxylating)(NADP+): Rfer_0093, Rfer_1424.
2) Pyruvate <=> Phosphoenolpyruvate. ATP + Pyruvate + Orthophosphate <=> AMP + Phosphoenolpyruvate + Diphosphate (R00206, EC 2.7.9.1). Catalysed by pyruvate, orthophosphate dikinase: Rfer_0088.

## Glycogen degradation, glycogen => glucose-6P (module M00855, complete in this genome)
1) Starch <=> D-Glucose 1-phosphate. Starch + Orthophosphate <=> Amylose + D-Glucose 1-phosphate (R02111, EC 2.4.1.1). Catalysed by glycogen phosphorylase: Rfer_0511, Rfer_3895; 4-alpha-glucanotransferase: Rfer_0514, Rfer_2156; glycogen debranching enzyme: Rfer_0515.
2) D-Glucose 1-phosphate <=> D-Glucose 6-phosphate (R08639, EC 5.4.2.2). Catalysed by phosphoglucomutase: Rfer_1145.

## Proline degradation, proline => glutamate (module M00970, complete in this genome)
1) L-Proline <=> (S)-1-Pyrroline-5-carboxylate. L-Proline + Quinone <=> (S)-1-Pyrroline-5-carboxylate + Hydroquinone (R01253, EC 1.5.5.2). Catalysed by RHH-type transcriptional regulator, proline utilization regulon repressor / proline dehydrogenase / delta 1-pyrroline-5-carboxylate dehydrogenase: Rfer_2811.
2) (S)-1-Pyrroline-5-carboxylate <=> L-Glutamate 5-semialdehyde. L-Glutamate 5-semialdehyde <=> (S)-1-Pyrroline-5-carboxylate + H2O (R03314). Non-enzymatic.
3) L-Glutamate 5-semialdehyde <=> L-Glutamate. L-Glutamate 5-semialdehyde + NADP+ + H2O <=> L-Glutamate + NADPH + H+ (R13148, EC 1.2.1.88). Catalysed by RHH-type transcriptional regulator, proline utilization regulon repressor / proline dehydrogenase / delta 1-pyrroline-5-carboxylate dehydrogenase: Rfer_2811.

## GDP-L-Fuc biosynthesis, GDP-Man => GDP-L-Fuc (module M01016, complete in this genome)
1) GDP-mannose <=> GDP-4-dehydro-6-deoxy-D-mannose. GDP-mannose <=> GDP-4-dehydro-6-deoxy-D-mannose + H2O (R00888, EC 4.2.1.47). Catalysed by GDPmannose 4,6-dehydratase: Rfer_1237.
2) GDP-4-dehydro-6-deoxy-D-mannose <=> GDP-L-fucose. GDP-L-fucose + NADP+ <=> GDP-4-dehydro-6-deoxy-D-mannose + NADPH + H+ (R05692, EC 1.1.1.271). Catalysed by GDP-L-fucose synthase: Rfer_1235.

## Reductive citrate cycle (Arnon-Buchanan cycle) (module M00173, partly present)
1) Acetyl-CoA <=> Pyruvate. Reaction R01196 (Rfer_2186, Rfer_2185, Rfer_2187, Rfer_2799, Rfer_2798, Rfer_3209), as in the alternative to steps 1-3 of module M00307. Alternatively: Reaction R10866 (Rfer_3209), as in the alternative to steps 1-3 of module M00307.
2) Pyruvate <=> Phosphoenolpyruvate. ATP + Pyruvate + H2O <=> AMP + Phosphoenolpyruvate + Orthophosphate (R00199, EC 2.7.9.2). Catalysed by pyruvate, water dikinase: Rfer_2191. Alternatively: Reaction R00206 (Rfer_0088), as in step 2 of module M00169.
3) Phosphoenolpyruvate <=> Oxaloacetate. Orthophosphate + Oxaloacetate <=> H2O + Phosphoenolpyruvate + CO2 (R00345, EC 4.1.1.31). Catalysed by phosphoenolpyruvate carboxylase: Rfer_1714.
4) Oxaloacetate <=> (S)-Malate. Reaction R00342 (Rfer_1803, Rfer_2403), as in step 10 of module M00009.
5) (S)-Malate <=> Fumarate. Reaction R01082 (Rfer_2583, Rfer_2365), as in step 9 of module M00009.
6) Fumarate <=> Succinate. Reaction R02164 (Rfer_1799, Rfer_1798, Rfer_1801, Rfer_1800), as in step 8 of module M00009.
7) Succinate <=> Succinyl-CoA. Reaction R00405 (Rfer_3944, Rfer_3945), as in step 7 of module M00009.
8) Succinyl-CoA <=> 2-Oxoglutarate. Reaction R01197 (Rfer_2799, Rfer_2798), as in the alternative to steps 4-5 of module M00009.
9) 2-Oxoglutarate <=> Isocitrate. Reaction R00267 (Rfer_2761), as in step 3 of module M00009.
10) Isocitrate <=> cis-Aconitate. Reaction R01900 (Rfer_2366, Rfer_1806), as in step 2 of module M00009.
11) cis-Aconitate <=> Citrate. Reaction R01325 (Rfer_2366, Rfer_1806), as in step 2 of module M00009.
12) Citrate <=> (3S)-Citryl-CoA. Reaction R01322. No gene is listed for this step.
13) (3S)-Citryl-CoA <=> Oxaloacetate + Acetyl-CoA. Reaction R00354. No gene is listed for this step.

## Pentose phosphate pathway (Pentose phosphate cycle) (module M00004, partly present)
1) beta-D-Glucose 6-phosphate <=> D-Glucono-1,5-lactone 6-phosphate. beta-D-Glucose 6-phosphate + NADP+ <=> D-Glucono-1,5-lactone 6-phosphate + NADPH + H+ (R02736, EC 1.1.1.363, 1.1.1.49). Catalysed by glucose-6-phosphate 1-dehydrogenase: Rfer_1125, Rfer_4034. Alternatively: beta-D-Glucose 6-phosphate + NAD+ <=> D-Glucono-1,5-lactone 6-phosphate + NADH + H+ (R10907, EC 1.1.1.363). Catalysed by glucose-6-phosphate 1-dehydrogenase: Rfer_1125, Rfer_4034.
2) D-Glucono-1,5-lactone 6-phosphate <=> 6-Phospho-D-gluconate. Reaction R02035. No gene is listed for this step.
3) 6-Phospho-D-gluconate <=> D-Ribulose 5-phosphate. 6-Phospho-D-gluconate + NADP+ <=> D-Ribulose 5-phosphate + CO2 + NADPH + H+ (R01528, EC 1.1.1.44). Catalysed by 6-phosphogluconate dehydrogenase: Rfer_4033. Alternatively: 6-Phospho-D-gluconate + NAD+ <=> D-Ribulose 5-phosphate + CO2 + NADH + H+ (R10221, EC 1.1.1.343). Catalysed by 6-phosphogluconate dehydrogenase: Rfer_4033.
4) D-Ribulose 5-phosphate <=> D-Xylulose 5-phosphate. Reaction R01529 (Rfer_0532), as in step 13 of module M00165.
5) From the product of step 3: D-Ribulose 5-phosphate <=> D-Ribose 5-phosphate. Reaction R01056 (Rfer_2206), as in step 12 of module M00165.
6) D-Ribose 5-phosphate + D-Xylulose 5-phosphate <=> Sedoheptulose 7-phosphate + D-Glyceraldehyde 3-phosphate. Reaction R01641 (Rfer_4112), as in step 11 of module M00165.
7) Sedoheptulose 7-phosphate + D-Glyceraldehyde 3-phosphate <=> D-Erythrose 4-phosphate + D-Fructose 6-phosphate. Reaction R08575 (Rfer_1126), as in step 9 of module M00165.
8) D-Erythrose 4-phosphate + D-Xylulose 5-phosphate <=> D-Fructose 6-phosphate + D-Glyceraldehyde 3-phosphate. Reaction R01067 (Rfer_4112), as in step 7 of module M00165.
9) D-Fructose 6-phosphate <=> alpha-D-Glucose 6-phosphate. Reaction R13199 (Rfer_1127), as in step 2 of module M00001.
10) alpha-D-Glucose 6-phosphate <=> beta-D-Glucose 6-phosphate (R02739, EC 5.1.3.15, 5.3.1.9). Catalysed by glucose-6-phosphate 1-epimerase: Rfer_0717; glucose-6-phosphate isomerase: Rfer_1127.

## KDO2-lipid A biosynthesis, Raetz pathway, LpxL-LpxM type (module M00060, partly present)
1) UDP-N-acetyl-alpha-D-glucosamine <=> UDP-3-O-(3-hydroxytetradecanoyl)-N-acetylglucosamine. (3R)-3-Hydroxytetradecanoyl-[acyl-carrier protein] + UDP-N-acetyl-alpha-D-glucosamine <=> Acyl-carrier protein + UDP-3-O-(3-hydroxytetradecanoyl)-N-acetylglucosamine (R04567, EC 2.3.1.129). Catalysed by UDP-N-acetylglucosamine acyltransferase: Rfer_2000.
2) UDP-3-O-(3-hydroxytetradecanoyl)-N-acetylglucosamine <=> UDP-3-O-(3-hydroxytetradecanoyl)-D-glucosamine. UDP-3-O-(3-hydroxytetradecanoyl)-N-acetylglucosamine + H2O <=> UDP-3-O-(3-hydroxytetradecanoyl)-D-glucosamine + Acetate (R04587, EC 3.5.1.108). Catalysed by UDP-3-O-[3-hydroxymyristoyl] N-acetylglucosamine deacetylase: Rfer_3414.
3) UDP-3-O-(3-hydroxytetradecanoyl)-D-glucosamine <=> UDP-2,3-bis(3-hydroxytetradecanoyl)glucosamine. UDP-3-O-(3-hydroxytetradecanoyl)-D-glucosamine + (3R)-3-Hydroxytetradecanoyl-[acyl-carrier protein] <=> UDP-2,3-bis(3-hydroxytetradecanoyl)glucosamine + Acyl-carrier protein (R04550, EC 2.3.1.191). Catalysed by UDP-3-O-[3-hydroxymyristoyl] glucosamine N-acyltransferase: Rfer_1998.
4) UDP-2,3-bis(3-hydroxytetradecanoyl)glucosamine <=> Lipid X. UDP-2,3-bis(3-hydroxytetradecanoyl)glucosamine + H2O <=> UMP + Lipid X (R04549, EC 3.6.1.54). Catalysed by UDP-2,3-diacylglucosamine hydrolase: Rfer_1344.
5) UDP-2,3-bis(3-hydroxytetradecanoyl)glucosamine + Lipid X <=> Lipid A disaccharide. UDP-2,3-bis(3-hydroxytetradecanoyl)glucosamine + Lipid X <=> UDP + Lipid A disaccharide (R04606, EC 2.4.1.182). Catalysed by lipid-A-disaccharide synthase: Rfer_2001.
6) Lipid A disaccharide <=> 2,3,2'3'-Tetrakis(3-hydroxytetradecanoyl)-D-glucosaminyl-1,6-beta-D-glucosamine 1,4'-bisphosphate. ATP + Lipid A disaccharide <=> ADP + 2,3,2'3'-Tetrakis(3-hydroxytetradecanoyl)-D-glucosaminyl-1,6-beta-D-glucosamine 1,4'-bisphosphate (R04657, EC 2.7.1.130). Catalysed by tetraacyldisaccharide 4'-kinase: Rfer_3155.
7) 2,3,2'3'-Tetrakis(3-hydroxytetradecanoyl)-D-glucosaminyl-1,6-beta-D-glucosamine 1,4'-bisphosphate <=> 3-Deoxy-D-manno-octulosonyl-lipid IV(A). 2,3,2'3'-Tetrakis(3-hydroxytetradecanoyl)-D-glucosaminyl-1,6-beta-D-glucosamine 1,4'-bisphosphate + CMP-3-deoxy-D-manno-octulosonate <=> 3-Deoxy-D-manno-octulosonyl-lipid IV(A) + CMP (R04658, EC 2.4.99.12). Catalysed by 3-deoxy-D-manno-octulosonic-acid transferase: Rfer_2997.
8) 3-Deoxy-D-manno-octulosonyl-lipid IV(A) <=> KDO2-lipid IVA. 3-Deoxy-D-manno-octulosonyl-lipid IV(A) + CMP-3-deoxy-D-manno-octulosonate <=> KDO2-lipid IVA + CMP (R05074, EC 2.4.99.13). Catalysed by 3-deoxy-D-manno-octulosonic-acid transferase: Rfer_2997.
9) KDO2-lipid IVA <=> Lauroyl-KDO2-lipid IV(A). Dodecanoyl-[acyl-carrier protein] + KDO2-lipid IVA <=> Lauroyl-KDO2-lipid IV(A) + Acyl-carrier protein (R05146, EC 2.3.1.241). Catalysed by Kdo2-lipid IVA lauroyltransferase/acyltransferase: Rfer_3188, Rfer_3881.
10) Lauroyl-KDO2-lipid IV(A) <=> KDO2-lipid A. Reaction R05075. No gene is listed for this step.

## Pimeloyl-ACP biosynthesis, BioC-BioH pathway, malonyl-ACP => pimeloyl-ACP (module M00572, partly present)
1) Malonyl-[acyl-carrier protein] <=> Malonyl-[acp] methyl ester. S-Adenosyl-L-methionine + Malonyl-[acyl-carrier protein] <=> S-Adenosyl-L-homocysteine + Malonyl-[acp] methyl ester (R09543, EC 2.1.1.197). Catalysed by malonyl-CoA O-methyltransferase: Rfer_1679.
2) Malonyl-[acp] methyl ester <=> 3-Ketoglutaryl-[acp] methyl ester. Malonyl-[acp] methyl ester + Malonyl-[acyl-carrier protein] <=> 3-Ketoglutaryl-[acp] methyl ester + CO2 + Acyl-carrier protein (R10115, EC 2.3.1.179, 2.3.1.41). Catalysed by 3-oxoacyl-[acyl-carrier-protein] synthase I: Rfer_3977, Rfer_3984; 3-oxoacyl-[acyl-carrier-protein] synthase II: Rfer_1734, Rfer_3139, Rfer_3999, Rfer_4001.
3) 3-Ketoglutaryl-[acp] methyl ester <=> 3-Hydroxyglutaryl-[acp] methyl ester. 3-Ketoglutaryl-[acp] methyl ester + NADPH + H+ <=> 3-Hydroxyglutaryl-[acp] methyl ester + NADP+ (R10116, EC 1.1.1.100). Catalysed by 3-oxoacyl-[acyl-carrier protein] reductase: Rfer_1638, Rfer_1732, Rfer_3195, Rfer_3586, Rfer_3994, Rfer_4047.
4) 3-Hydroxyglutaryl-[acp] methyl ester <=> Enoylglutaryl-[acp] methyl ester. 3-Hydroxyglutaryl-[acp] methyl ester <=> Enoylglutaryl-[acp] methyl ester + H2O (R10117, EC 4.2.1.59). Catalysed by 3-hydroxyacyl-[acyl-carrier-protein] dehydratase: Rfer_1999, Rfer_4002.
5) Enoylglutaryl-[acp] methyl ester <=> Glutaryl-[acp] methyl ester. Enoylglutaryl-[acp] methyl ester + NADPH + H+ <=> Glutaryl-[acp] methyl ester + NADP+ (R10118, EC 1.3.1.10). Catalysed by enoyl-[acyl-carrier protein] reductase I: Rfer_2127.
6) Glutaryl-[acp] methyl ester <=> 3-Ketopimeloyl-[acp] methyl ester. Glutaryl-[acp] methyl ester + Malonyl-[acyl-carrier protein] <=> 3-Ketopimeloyl-[acp] methyl ester + CO2 + Acyl-carrier protein (R10119, EC 2.3.1.179, 2.3.1.41). Catalysed by 3-oxoacyl-[acyl-carrier-protein] synthase I: Rfer_3977, Rfer_3984; 3-oxoacyl-[acyl-carrier-protein] synthase II: Rfer_1734, Rfer_3139, Rfer_3999, Rfer_4001.
7) 3-Ketopimeloyl-[acp] methyl ester <=> 3-Hydroxypimeloyl-[acp] methyl ester. 3-Ketopimeloyl-[acp] methyl ester + NADPH + H+ <=> 3-Hydroxypimeloyl-[acp] methyl ester + NADP+ (R10120, EC 1.1.1.100). Catalysed by 3-oxoacyl-[acyl-carrier protein] reductase: Rfer_1638, Rfer_1732, Rfer_3195, Rfer_3586, Rfer_3994, Rfer_4047.
8) 3-Hydroxypimeloyl-[acp] methyl ester <=> Enoylpimeloyl-[acp] methyl ester. 3-Hydroxypimeloyl-[acp] methyl ester <=> Enoylpimeloyl-[acp] methyl ester + H2O (R10121, EC 4.2.1.59). Catalysed by 3-hydroxyacyl-[acyl-carrier-protein] dehydratase: Rfer_1999, Rfer_4002.
9) Enoylpimeloyl-[acp] methyl ester <=> Pimeloyl-[acyl-carrier protein] methyl ester. Enoylpimeloyl-[acp] methyl ester + NADPH + H+ <=> Pimeloyl-[acyl-carrier protein] methyl ester + NADP+ (R10122, EC 1.3.1.10). Catalysed by enoyl-[acyl-carrier protein] reductase I: Rfer_2127.
10) Pimeloyl-[acyl-carrier protein] methyl ester <=> Pimeloyl-[acyl-carrier protein]. Reaction R09725. No gene is listed for this step.

## Riboflavin biosynthesis, plants and bacteria, GTP => riboflavin/FMN/FAD (module M00125, partly present)
1) GTP <=> 2,5-Diamino-6-(5-phospho-D-ribosylamino)pyrimidin-4(3H)-one. GTP + 4 H2O <=> Formate + 2,5-Diamino-6-(5-phospho-D-ribosylamino)pyrimidin-4(3H)-one + 2 Orthophosphate (R00425, EC 3.5.4.25). Catalysed by 3,4-dihydroxy 2-butanone 4-phosphate synthase / GTP cyclohydrolase II: Rfer_2668.
2) 2,5-Diamino-6-(5-phospho-D-ribosylamino)pyrimidin-4(3H)-one <=> 5-Amino-6-(5'-phosphoribosylamino)uracil. 2,5-Diamino-6-(5-phospho-D-ribosylamino)pyrimidin-4(3H)-one + H2O <=> 5-Amino-6-(5'-phosphoribosylamino)uracil + Ammonia (R03459, EC 3.5.4.26). Catalysed by diaminohydroxyphosphoribosylaminopyrimidine deaminase / 5-amino-6-(5-phosphoribosylamino)uracil reductase: Rfer_2666.
3) 5-Amino-6-(5'-phosphoribosylamino)uracil <=> 5-Amino-6-(5'-phospho-D-ribitylamino)uracil. 5-Amino-6-(5'-phospho-D-ribitylamino)uracil + NADP+ <=> 5-Amino-6-(5'-phosphoribosylamino)uracil + NADPH + H+ (R03458, EC 1.1.1.193). Catalysed by diaminohydroxyphosphoribosylaminopyrimidine deaminase / 5-amino-6-(5-phosphoribosylamino)uracil reductase: Rfer_2666.
4) 5-Amino-6-(5'-phospho-D-ribitylamino)uracil <=> 5-Amino-6-(1-D-ribitylamino)uracil. Reaction R07280. No gene is listed for this step.
5) New starting compound: D-Ribulose 5-phosphate <=> L-3,4-Dihydroxybutan-2-one 4-phosphate. D-Ribulose 5-phosphate <=> L-3,4-Dihydroxybutan-2-one 4-phosphate + Formate (R07281, EC 4.1.99.12). Catalysed by 3,4-dihydroxy 2-butanone 4-phosphate synthase / GTP cyclohydrolase II: Rfer_2668.
6) 5-Amino-6-(1-D-ribitylamino)uracil + L-3,4-Dihydroxybutan-2-one 4-phosphate <=> 6,7-Dimethyl-8-(D-ribityl)lumazine. 5-Amino-6-(1-D-ribitylamino)uracil + L-3,4-Dihydroxybutan-2-one 4-phosphate <=> 6,7-Dimethyl-8-(D-ribityl)lumazine + 2 H2O + Orthophosphate (R04457, EC 2.5.1.78). Catalysed by 6,7-dimethyl-8-ribityllumazine synthase: Rfer_2669.
7) 6,7-Dimethyl-8-(D-ribityl)lumazine <=> Riboflavin. 2 6,7-Dimethyl-8-(D-ribityl)lumazine <=> Riboflavin + 5-Amino-6-(1-D-ribitylamino)uracil (R00066, EC 2.5.1.9). Catalysed by riboflavin synthase: Rfer_2667.
8) Riboflavin <=> FMN. ATP + Riboflavin <=> ADP + FMN (R00549, EC 2.7.1.26). Catalysed by riboflavin kinase / FMN adenylyltransferase: Rfer_1433.
9) FMN <=> FAD. ATP + FMN <=> Diphosphate + FAD (R00161, EC 2.7.7.2). Catalysed by riboflavin kinase / FMN adenylyltransferase: Rfer_1433.

## Methionine biosynthesis, aspartate => homoserine => methionine (module M00017, partly present)
1) L-Aspartate <=> 4-Phospho-L-aspartate. Reaction R00480 (Rfer_1353), as in step 1 of module M00016.
2) 4-Phospho-L-aspartate <=> L-Aspartate 4-semialdehyde. Reaction R02291 (Rfer_1792), as in step 2 of module M00016.
3) L-Aspartate 4-semialdehyde <=> L-Homoserine. Reaction R01773 (Rfer_1912), as in step 3 of module M00018. Alternatively: Reaction R01775 (Rfer_1912), as in step 3 of module M00018.
4) L-Homoserine <=> O-Succinyl-L-homoserine. Succinyl-CoA + L-Homoserine <=> CoA + O-Succinyl-L-homoserine (R01777, EC 2.3.1.46). Catalysed by homoserine O-acetyltransferase/O-succinyltransferase: Rfer_0406.
5) O-Succinyl-L-homoserine <=> L-Cystathionine. Reaction R03260. No gene is listed for this step.
6) From the product of step 3: L-Homoserine <=> O-Phospho-L-homoserine. Reaction R01771 (Rfer_0818, Rfer_1323), as in step 4 of module M00018.
7) O-Phospho-L-homoserine <=> L-Cystathionine. Reaction R13363. No gene is listed for this step.
8) L-Cystathionine <=> L-Homocysteine. L-Cystathionine + H2O <=> L-Homocysteine + Ammonia + Pyruvate (R01286, EC 4.4.1.13). Catalysed by cysteine-S-conjugate beta-lyase: Rfer_2294.
9) L-Homocysteine <=> L-Methionine. 5-Methyltetrahydrofolate + L-Homocysteine <=> Tetrahydrofolate + L-Methionine (R00946, EC 2.1.1.13). Catalysed by 5-methyltetrahydrofolate--homocysteine methyltransferase: Rfer_0460, Rfer_0466.

## C5 isoprenoid biosynthesis, non-mevalonate pathway (module M00096, partly present)
1) D-Glyceraldehyde 3-phosphate + Pyruvate <=> 1-Deoxy-D-xylulose 5-phosphate. Pyruvate + D-Glyceraldehyde 3-phosphate <=> 1-Deoxy-D-xylulose 5-phosphate + CO2 (R05636, EC 2.2.1.7). Catalysed by 1-deoxy-D-xylulose-5-phosphate synthase: Rfer_2875.
2) 1-Deoxy-D-xylulose 5-phosphate <=> 2-C-Methyl-D-erythritol 4-phosphate. 2-C-Methyl-D-erythritol 4-phosphate + NADP+ <=> 1-Deoxy-D-xylulose 5-phosphate + NADPH + H+ (R05688, EC 1.1.1.267). Catalysed by 1-deoxy-D-xylulose-5-phosphate reductoisomerase: Rfer_1994.
3) 2-C-Methyl-D-erythritol 4-phosphate <=> 4-(Cytidine 5'-diphospho)-2-C-methyl-D-erythritol. 2-C-Methyl-D-erythritol 4-phosphate + CTP <=> 4-(Cytidine 5'-diphospho)-2-C-methyl-D-erythritol + Diphosphate (R05633, EC 2.7.7.60). Catalysed by 2-C-methyl-D-erythritol 4-phosphate cytidylyltransferase / 2-C-methyl-D-erythritol 2,4-cyclodiphosphate synthase: Rfer_1332.
4) 4-(Cytidine 5'-diphospho)-2-C-methyl-D-erythritol <=> 2-Phospho-4-(cytidine 5'-diphospho)-2-C-methyl-D-erythritol. 4-(Cytidine 5'-diphospho)-2-C-methyl-D-erythritol + ATP <=> 2-Phospho-4-(cytidine 5'-diphospho)-2-C-methyl-D-erythritol + ADP (R05634, EC 2.7.1.148). Catalysed by 4-diphosphocytidyl-2-C-methyl-D-erythritol kinase: Rfer_1659.
5) 2-Phospho-4-(cytidine 5'-diphospho)-2-C-methyl-D-erythritol <=> 2-C-Methyl-D-erythritol 2,4-cyclodiphosphate. 2-Phospho-4-(cytidine 5'-diphospho)-2-C-methyl-D-erythritol <=> 2-C-Methyl-D-erythritol 2,4-cyclodiphosphate + CMP (R05637, EC 4.6.1.12). Catalysed by 2-C-methyl-D-erythritol 4-phosphate cytidylyltransferase / 2-C-methyl-D-erythritol 2,4-cyclodiphosphate synthase: Rfer_1332.
6) 2-C-Methyl-D-erythritol 2,4-cyclodiphosphate <=> 1-Hydroxy-2-methyl-2-butenyl 4-diphosphate. 2-C-Methyl-D-erythritol 2,4-cyclodiphosphate + 2 Reduced ferredoxin <=> 1-Hydroxy-2-methyl-2-butenyl 4-diphosphate + H2O + 2 Oxidized ferredoxin (R08689, EC 1.17.7.1). Catalysed by (E)-4-hydroxy-3-methylbut-2-enyl-diphosphate synthase: Rfer_2307. Alternatively: 1-Hydroxy-2-methyl-2-butenyl 4-diphosphate + H2O + Oxidized flavodoxin <=> 2-C-Methyl-D-erythritol 2,4-cyclodiphosphate + Reduced flavodoxin (R10859, EC 1.17.7.3). Catalysed by (E)-4-hydroxy-3-methylbut-2-enyl-diphosphate synthase: Rfer_2307.
7) 1-Hydroxy-2-methyl-2-butenyl 4-diphosphate <=> Isopentenyl diphosphate. 1-Hydroxy-2-methyl-2-butenyl 4-diphosphate + 2 Reduced ferredoxin + 2 H+ <=> Isopentenyl diphosphate + 2 Oxidized ferredoxin + H2O (R05884, EC 1.17.7.4). Catalysed by 4-hydroxy-3-methylbut-2-en-1-yl diphosphate reductase: Rfer_3248.
8) Isopentenyl diphosphate <=> Dimethylallyl diphosphate. Reaction R01123. No gene is listed for this step.

## Lysine degradation, bacteria, L-lysine => glutarate => succinate/acetyl-CoA (module M00957, partly present)
1) L-Lysine <=> 5-Aminopentanamide. Reaction R00449. No gene is listed for this step.
2) 5-Aminopentanamide <=> 5-Aminopentanoate. Reaction R02273. No gene is listed for this step.
3) 5-Aminopentanoate <=> 5-Oxopentanoate. 5-Aminopentanoate + 2-Oxoglutarate <=> 5-Oxopentanoate + L-Glutamate (R02274, EC 2.6.1.48). Catalysed by 4-aminobutyrate aminotransferase / (S)-3-amino-2-methylpropionate transaminase / 5-aminovalerate transaminase: Rfer_0592.
4) 5-Oxopentanoate <=> Glutarate. 5-Oxopentanoate + NAD+ + H2O <=> Glutarate + NADH + H+ (R02401, EC 1.2.1.20). Catalysed by succinate-semialdehyde dehydrogenase / glutarate-semialdehyde dehydrogenase: Rfer_0598.
5) Glutarate + 2-Oxoglutarate <=> (S)-2-Hydroxyglutarate + Succinate. Reaction R12216. No gene is listed for this step.
6) (S)-2-Hydroxyglutarate <=> 2-Oxoglutarate. Reaction R12217. No gene is listed for this step.
7) From the product of step 4: Glutarate <=> Glutaryl-CoA. Glutarate + Succinyl-CoA <=> Glutaryl-CoA + Succinate (R13035, EC 2.8.3.-). Catalysed by glutaryl-CoA transferase: Rfer_4069.
8) Glutaryl-CoA <=> Crotonoyl-CoA. Glutaryl-CoA + Electron-transferring flavoprotein <=> Crotonoyl-CoA + Reduced electron-transferring flavoprotein + CO2 (R02488, EC 1.3.8.6). Catalysed by glutaryl-CoA dehydrogenase: Rfer_4070.
